Phospholipid Biosynthesis CL(10:0/15:0/10:0/15:0) (SMP0563432)

Organism: Bacteroides plebeius
Category: Metabolite Pathway / Metabolic
Propagated by homology from SMP0001764

Description
Phospholipids are membrane components in E. coli. The major phospholipids of E. coli are phosphatidylethanolamine, phosphatidylglycerol, and cardiolipin. All phospholipids contain sn-glycerol-3-phosphate esterified with fatty acids at the sn-1 and sn-2 positions. The reaction starts from a glycerone phosphate (dihydroxyacetone phosphate) produced in glycolysis. The glycerone phosphate is transformed into an sn-glycerol 3-phosphate (glycerol 3 phosphate) by NADPH-driven glycerol-3-phosphate dehydrogenase. sn-Glycerol 3-phosphate is transformed to a 1-acyl-sn-glycerol 3-phosphate (lysophosphatidic acid). This can be achieved by an sn-glycerol-3-phosphate acyltransferase that interacts either with a long-chain acyl-CoA or with an acyl-[acp]. The 1-acyl-sn-glycerol 3-phosphate is transformed into a 1,2-diacyl-sn-glycerol 3-phosphate (phosphatidic acid) through a 1-acylglycerol-3-phosphate O-acyltransferase. This compound is then converted into a CPD-diacylglycerol through a CTP phosphatidate cytididyltransferase. CPD-diacylglycerol can be transformed either into an L-1-phosphatidylserine or an L-1-phosphatidylglycerol-phosphate through a phosphatidylserine synthase or a phosphatidylglycerophosphate synthase, respectively. The L-1-phosphatidylserine transforms into L-1-phosphatidylethanolamine through a phosphatidylserine decarboxylase. On the other hand, L-1-phosphatidylglycerol-phosphate gets transformed into an L-1-phosphatidyl-glycerol through a phosphatidylglycerophosphatase. These 2 products combine to produce a cardiolipin and an ethanolamine. The L-1 phosphatidyl-glycerol can also interact with cardiolipin synthase resulting in a glycerol and a cardiolipin.